One subsystem of AGORA2 Staphylococcus aureus subsp aureus VRS11a, a genome-scale metabolic model of Staphylococcus aureus subsp aureus VRS11a, version 2.01: 7 reactions and 8 genes.

1. 1-pyrroline-5-carboxylate dehydrogenase, EC 1.5.1.12
   1-Pyrroline-5-carboxylate + 2 H2O + NAD+ -> L-glutamate + H+ + NADH  (cytosol)
   Genes: MQU_RS17970
   MetaNetX MNXR69619

2. Glutamine Synthetase, EC 6.3.1.2
   ATP + L-glutamate + Ammonium -> ADP + L-glutamine + H+ + phosphate  (cytosol)
   Genes: 1116224.3.1258_18.peg
   Rhea 16172; KEGG R00253; MetaNetX MNXR100024

3. L-Glutamate:NADP+ oxidoreductase (transaminating), EC 1.4.1.13
   2 L-glutamate + NADP+ <-> 2-Oxoglutarate + L-glutamine + H+ + NADPH  (cytosol)
   Genes: MQU_RS07725 and MQU_RS07730
   MetaNetX MNXR31609

4. D-alanine transaminase, EC 2.6.1.21
   2-Oxoglutarate + D-alanine <-> D-Glutamate + Pyruvate  (cytosol)
   Genes: MQU_RS13950
   MetaNetX MNXR629

5. glutamate racemase, EC 5.1.1.3
   D-Glutamate <-> L-glutamate  (cytosol)
   Genes: 1116224.3.1095.peg
   MetaNetX MNXR31606

6. glutamate synthase (NADH2), EC 1.4.1.13
   2-Oxoglutarate + L-glutamine + H+ + NADH -> 2 L-glutamate + NAD+  (cytosol)
   Genes: 1116224.3.454_1.peg or 1116224.3.455_2.peg
   MetaNetX MNXR31608

7. 1-pyrroline-5-carboxylate dehydrogenase, EC 1.5.1.12
   L-Glutamate 5-semialdehyde + H2O + NAD+ -> L-glutamate + 2 H+ + NADH  (cytosol)
   Genes: MQU_RS17970
   MetaNetX MNXR32297

Subsystem: Glutamate metabolism